AGORA2 Carnobacterium maltaricum DSM 20342: Fatty acid synthesis
Organism: Carnobacterium maltaricum DSM 20342
102 reactions and 10 genes.
Reactions are grouped by the subsystem they have in other AGORA2 strains.

- proton + Nicotinamide adenine dinucleotide - reduced + trans-Dec-2-enoyl-[acyl-carrier protein] => Decanoyl-ACP (n-C10:0ACP) + Nicotinamide adenine dinucleotide in the cytoplasm. enoyl-[acyl-carrier-protein] reductase (NADH) (n-C10:0) (EC 1.3.1.9), encoded by BR77_RS16375. MetaNetX MNXR68768.
- Decanoyl-ACP (n-C10:0ACP) + proton + Malonyl-[acyl-carrier protein] => 3-Oxododecanoyl-[acyl-carrier protein] + acyl carrier protein + Carbon dioxide in the cytoplasm. 3-oxoacyl-[acyl-carrier-protein] synthase (n-C12:0) (EC 2.3.1.41), encoded by BR77_RS01515 and BR77_RS01540. MetaNetX MNXR81381.
- 3-Oxododecanoyl-[acyl-carrier protein] + proton + Nicotinamide adenine dinucleotide phosphate - reduced <=> (R)-3-Hydroxydodecanoyl-[acyl-carrier protein] + Nicotinamide adenine dinucleotide phosphate in the cytoplasm. 3-oxoacyl-[acyl-carrier-protein] reductase (n-C12:0) (EC 1.1.1.100), encoded by BR77_RS10140 or BR77_RS16820 or BR77_RS01160 or BR77_RS01535. MetaNetX MNXR68184.
- acyl carrier protein + Carbon dioxide + Water + Myristoyl-ACP (n-C14:0ACP) + 2 Nicotinamide adenine dinucleotide phosphate => Dodecanoyl-ACP (n-C12:0ACP) + 3 proton + Malonyl-[acyl-carrier protein] + 2 Nicotinamide adenine dinucleotide phosphate - reduced in the cytoplasm. Fatty-acyl-ACP synthase (n-C14:0ACP), reversed, no gene assigned. MetaNetX MNXR55397.
- Dodecanoyl-ACP (n-C12:0ACP) + proton + Malonyl-[acyl-carrier protein] => 3-Oxotetradecanoyl-[acyl-carrier protein] + acyl carrier protein + Carbon dioxide in the cytoplasm. 3-oxoacyl-[acyl-carrier-protein] synthase (n-C14:0) (EC 2.3.1.41), encoded by BR77_RS01515 and BR77_RS01540. MetaNetX MNXR81382.
- 3-Oxotetradecanoyl-[acyl-carrier protein] + proton + Nicotinamide adenine dinucleotide phosphate - reduced <=> (R)-3-Hydroxytetradecanoyl-[acyl-carrier protein] + Nicotinamide adenine dinucleotide phosphate in the cytoplasm. 3-oxoacyl-[acyl-carrier-protein] reductase (n-C14:0) (EC 1.1.1.100), encoded by BR77_RS01535 or BR77_RS01160 or BR77_RS16820 or BR77_RS10140. MetaNetX MNXR68185.
- proton + Malonyl-[acyl-carrier protein] + Octanoyl-ACP (n-C8:0ACP) => 3-Oxodecanoyl-[acyl-carrier protein] + acyl carrier protein + Carbon dioxide in the cytoplasm. 3-oxoacyl-[acyl-carrier-protein] synthase (n-C10:0) (EC 2.3.1.41), encoded by BR77_RS01515 and BR77_RS01540. MetaNetX MNXR81380.
- 3-Oxodecanoyl-[acyl-carrier protein] + proton + Nicotinamide adenine dinucleotide phosphate - reduced <=> (R)-3-Hydroxydecanoyl-[acyl-carrier protein] + Nicotinamide adenine dinucleotide phosphate in the cytoplasm. 3-oxoacyl-[acyl-carrier-protein] reductase (n-C10:0) (EC 1.1.1.100), encoded by BR77_RS01535 or BR77_RS01160 or BR77_RS10140 or BR77_RS16820. MetaNetX MNXR68183.
- 10-methyl-undecanoyl-ACP + proton + Malonyl-[acyl-carrier protein] => 12-methyl-3-oxo-tridecanoyl-ACP + acyl carrier protein + Carbon dioxide in the cytoplasm. 10-methyl-undecanoyl-ACPmalonyl-[acyl-carrier-protein] C-acyltransferase (decarboxylating) (EC 2.3.1.41), encoded by BR77_RS01540 and BR77_RS01515. MetaNetX MNXR47572.
- 12-methyl-3-oxo-tridecanoyl-ACP + proton + Nicotinamide adenine dinucleotide phosphate - reduced <=> 12-methyl-3-hydroxy-tridecanoyl-ACP + Nicotinamide adenine dinucleotide phosphate in the cytoplasm. 12-methyl-3-oxo-tridecanoyl-ACPNADP+ oxidoreductase (EC 1.1.1.100), encoded by BR77_RS01535 or BR77_RS16820 or BR77_RS10140 or BR77_RS01160. MetaNetX MNXR27700.
- 10-methyl-dodecanoyl-ACP + proton + Malonyl-[acyl-carrier protein] => 12-methyl-3-oxo-tetra-decanoyl-ACP + acyl carrier protein + Carbon dioxide in the cytoplasm. 10-methyl-dodecanoyl-ACPmalonyl-[acyl-carrier-protein] C-acyltransferase (decarboxylating) (EC 2.3.1.41), encoded by BR77_RS01540 and BR77_RS01515. MetaNetX MNXR47558.
- 12-methyl-3-oxo-tetra-decanoyl-ACP + proton + Nicotinamide adenine dinucleotide phosphate - reduced <=> 12-methyl-3-hydroxy-tetra-decanoyl-ACP + Nicotinamide adenine dinucleotide phosphate in the cytoplasm. 12-methyl-3-oxo-tetra-decanoyl-ACPNADP+ oxidoreductase (EC 1.1.1.100), encoded by BR77_RS01160 or BR77_RS10140 or BR77_RS16820 or BR77_RS01535. MetaNetX MNXR27650.
- 12-methyl-3-hydroxy-tetra-decanoyl-ACP => 12-methyl-trans-tetra-dec-2-enoyl-ACP + Water in the cytoplasm. 12-methyl-3-hydroxy-tetra-decanoyl-ACP hydro-lyase (EC 4.2.1.59), no gene assigned. MetaNetX MNXR27651.
- 12-methyl-trans-tetra-dec-2-enoyl-ACP + proton + Nicotinamide adenine dinucleotide - reduced => 12-methyl-tetra-decanoyl-ACP + Nicotinamide adenine dinucleotide in the cytoplasm. 12-methyl-trans-tetra-dec-2-enoyl-ACPNAD+ oxidoreductase (A-specific) (EC 1.3.1.9), encoded by BR77_RS16375. MetaNetX MNXR27711.
- 12-methyl-tetra-decanoyl-ACP + proton + Malonyl-[acyl-carrier protein] => 14-methyl-3-oxo-hexa-decanoyl-ACP + acyl carrier protein + Carbon dioxide in the cytoplasm. 12-methyl-tetra-decanoyl-ACPmalonyl-[acyl-carrier-protein] C-acyltransferase (decarboxylating) (EC 2.3.1.41), encoded by BR77_RS01540 and BR77_RS01515. MetaNetX MNXR47559.
- 14-methyl-3-oxo-hexa-decanoyl-ACP + proton + Nicotinamide adenine dinucleotide phosphate - reduced <=> 14-methyl-3-hydroxy-hexa-decanoyl-ACP + Nicotinamide adenine dinucleotide phosphate in the cytoplasm. 14-methyl-3-oxo-hexa-decanoyl-ACPNADP+ oxidoreductase (EC 1.1.1.100), encoded by BR77_RS01535 or BR77_RS01160 or BR77_RS16820 or BR77_RS10140. MetaNetX MNXR27654.
- 14-methyl-3-hydroxy-hexa-decanoyl-ACP => 14-methyl-trans-hexa-dec-2-enoyl-ACP + Water in the cytoplasm. 14-methyl-3-hydroxy-hexa-decanoyl-ACP hydro-lyase (EC 4.2.1.59), no gene assigned. MetaNetX MNXR27655.
- 14-methyl-trans-hexa-dec-2-enoyl-ACP + proton + Nicotinamide adenine dinucleotide - reduced => 14-methyl-hexa-decanoyl-ACP + Nicotinamide adenine dinucleotide in the cytoplasm. 14-methyl-trans-hexa-dec-2-enoyl-ACPNAD+ oxidoreductase (A-specific) (EC 1.3.1.9), encoded by BR77_RS16375. MetaNetX MNXR27712.
- 11-methyl-dodecanoyl-ACP + proton + Malonyl-[acyl-carrier protein] => 13-methyl-3-oxo-tetra-decanoyl-ACP + acyl carrier protein + Carbon dioxide in the cytoplasm. 11-methyl-dodecanoyl-ACPmalonyl-[acyl-carrier-protein] C-acyltransferase (decarboxylating) (EC 2.3.1.41), encoded by BR77_RS01515 and BR77_RS01540. MetaNetX MNXR47565.
- 13-methyl-3-oxo-tetra-decanoyl-ACP + proton + Nicotinamide adenine dinucleotide phosphate - reduced <=> 13-methyl-3-hydroxy-tetra-decanoyl-ACP + Nicotinamide adenine dinucleotide phosphate in the cytoplasm. 13-methyl-3-oxo-tetra-decanoyl-ACPNADP+ oxidoreductase (EC 1.1.1.100), encoded by BR77_RS01535 or BR77_RS01160 or BR77_RS16820 or BR77_RS10140. MetaNetX MNXR27675.
- 13-methyl-3-hydroxy-tetra-decanoyl-ACP => 13-methyl-trans-tetra-dec-2-enoyl-ACP + Water in the cytoplasm. 13-methyl-3-hydroxy-tetra-decanoyl-ACP hydro-lyase (EC 4.2.1.59), no gene assigned. MetaNetX MNXR27676.
- 13-methyl-trans-tetra-dec-2-enoyl-ACP + proton + Nicotinamide adenine dinucleotide - reduced => 13-methyl-tetra-decanoyl-ACP + Nicotinamide adenine dinucleotide in the cytoplasm. 13-methyl-trans-tetra-dec-2-enoyl-ACPNAD+ oxidoreductase (A-specific) (EC 1.3.1.9), encoded by BR77_RS16375. MetaNetX MNXR27717.
- 13-methyl-tetra-decanoyl-ACP + proton + Malonyl-[acyl-carrier protein] => 15-methyl-3-oxo-hexa-decanoyl-ACP + acyl carrier protein + Carbon dioxide in the cytoplasm. 13-methyl-tetra-decanoyl-ACPmalonyl-[acyl-carrier-protein] C-acyltransferase (decarboxylating) (EC 2.3.1.41), encoded by BR77_RS01515 and BR77_RS01540. MetaNetX MNXR47566.
- 15-methyl-3-oxo-hexa-decanoyl-ACP + proton + Nicotinamide adenine dinucleotide phosphate - reduced <=> 15-methyl-3-hydroxy-hexa-decanoyl-ACP + Nicotinamide adenine dinucleotide phosphate in the cytoplasm. 15-methyl-3-oxo-hexa-decanoyl-ACPNADP+ oxidoreductase (EC 1.1.1.100), encoded by BR77_RS01535 or BR77_RS01160 or BR77_RS16820 or BR77_RS10140. MetaNetX MNXR27679.
- 15-methyl-3-hydroxy-hexa-decanoyl-ACP => 15-methyl-trans-hexa-dec-2-enoyl-ACP + Water in the cytoplasm. 15-methyl-3-hydroxy-hexa-decanoyl-ACP hydro-lyase (EC 4.2.1.59), no gene assigned. MetaNetX MNXR27680.
- 15-methyl-trans-hexa-dec-2-enoyl-ACP + proton + Nicotinamide adenine dinucleotide - reduced => 15-methyl-hexa-decanoyl-ACP + Nicotinamide adenine dinucleotide in the cytoplasm. 15-methyl-trans-hexa-dec-2-enoyl-ACPNAD+ oxidoreductase (A-specific) (EC 1.3.1.9), encoded by BR77_RS16375. MetaNetX MNXR27718.
- 12-methyl-tridecanoyl-ACP + proton + Malonyl-[acyl-carrier protein] => 14-methyl-3-oxo-pentadecanoyl-ACP + acyl carrier protein + Carbon dioxide in the cytoplasm. 12-methyl-tridecanoyl-ACPmalonyl-[acyl-carrier-protein] C-acyltransferase (decarboxylating) (EC 2.3.1.41), encoded by BR77_RS01540 and BR77_RS01515. MetaNetX MNXR47573.
- 14-methyl-3-oxo-pentadecanoyl-ACP + proton + Nicotinamide adenine dinucleotide phosphate - reduced <=> 14-methyl-3-hydroxy-pentadecanoyl-ACP + Nicotinamide adenine dinucleotide phosphate in the cytoplasm. 14-methyl-3-oxo-pentadecanoyl-ACPNADP+ oxidoreductase (EC 1.1.1.100), encoded by BR77_RS01535 or BR77_RS16820 or BR77_RS10140 or BR77_RS01160. MetaNetX MNXR27704.
- proton + Malonyl-[acyl-carrier protein] + Myristoyl-ACP (n-C14:0ACP) => 3-Oxohexadecanoyl-[acyl-carrier protein] + acyl carrier protein + Carbon dioxide in the cytoplasm. 3-oxoacyl-[acyl-carrier-protein] synthase (n-C16:0) (EC 2.3.1.41), encoded by BR77_RS01515 and BR77_RS01540. MetaNetX MNXR81383.
- 3-Oxohexadecanoyl-[acyl-carrier protein] + proton + Nicotinamide adenine dinucleotide phosphate - reduced <=> R-3-hydroxypalmitoyl-[acyl-carrier protein] + Nicotinamide adenine dinucleotide phosphate in the cytoplasm. 3-oxoacyl-[acyl-carrier-protein] reductase (n-C16:0) (EC 1.1.1.100), encoded by BR77_RS01160 or BR77_RS16820 or BR77_RS10140 or BR77_RS01535. MetaNetX MNXR68186.
- proton + Malonyl-[acyl-carrier protein] + Palmitoyl-ACP (n-C16:0ACP) => 3-Oxooctadecanoyl-[acyl-carrier protein] + acyl carrier protein + Carbon dioxide in the cytoplasm. 3-oxoacyl-[acyl-carrier-protein] synthase (n-C18:0) (EC 2.3.1.41), encoded by BR77_RS01540 and BR77_RS01515. MetaNetX MNXR79893.
- 3-Oxooctadecanoyl-[acyl-carrier protein] + proton + Nicotinamide adenine dinucleotide phosphate - reduced <=> (R)-3-Hydroxyoctadecanoyl-[acyl-carrier protein] + Nicotinamide adenine dinucleotide phosphate in the cytoplasm. 3-oxoacyl-[acyl-carrier-protein] reductase (n-C18:0) (EC 1.1.1.100), encoded by BR77_RS01535 or BR77_RS01160 or BR77_RS16820 or BR77_RS10140. MetaNetX MNXR27735.
- 2-methylpropionyl-ACP,isobutyryl-ACP + proton + Malonyl-[acyl-carrier protein] => 4-methyl-3-oxo-pentanoyl-ACP + acyl carrier protein + Carbon dioxide in the cytoplasm. 2-methylpropionyl-ACPmalonyl-[acyl-carrier-protein] C-acyltransferase (decarboxylating) (EC 2.3.1.41), encoded by BR77_RS01540 and BR77_RS01515. MetaNetX MNXR47568.
- 4-methyl-3-oxo-pentanoyl-ACP + proton + Nicotinamide adenine dinucleotide phosphate - reduced <=> 4-methyl-3-hydroxy-pentanoyl-ACP + Nicotinamide adenine dinucleotide phosphate in the cytoplasm. 4-methyl-3-oxo-pentanoyl-ACPNADP+ oxidoreductase (EC 1.1.1.100), encoded by BR77_RS01160 or BR77_RS10140 or BR77_RS16820 or BR77_RS01535. MetaNetX MNXR27684.
- 3-methylbutanoyl-ACP,isovaleryl-ACP + proton + Malonyl-[acyl-carrier protein] => 5-methyl-3-oxo-hexanoyl-ACP + acyl carrier protein + Carbon dioxide in the cytoplasm. 3-methylbutanoyl-ACPmalonyl-[acyl-carrier-protein] C-acyltransferase (decarboxylating) (EC 2.3.1.41), encoded by BR77_RS01540 and BR77_RS01515. MetaNetX MNXR47561.
- 5-methyl-3-oxo-hexanoyl-ACP + proton + Nicotinamide adenine dinucleotide phosphate - reduced <=> 5-methyl-3-hydroxy-hexanoyl-ACP + Nicotinamide adenine dinucleotide phosphate in the cytoplasm. 5-methyl-3-oxo-hexanoyl-ACPNADP+ oxidoreductase (EC 1.1.1.100), encoded by BR77_RS01535 or BR77_RS10140 or BR77_RS16820 or BR77_RS01160. MetaNetX MNXR27659.
- 5-methyl-3-hydroxy-hexanoyl-ACP => 5-methyl-trans-hex-2-enoyl-ACP + Water in the cytoplasm. 5-methyl-3-hydroxy-hexanoyl-ACP hydro-lyase (EC 4.2.1.59), no gene assigned. MetaNetX MNXR27660.
- 5-methyl-trans-hex-2-enoyl-ACP + proton + Nicotinamide adenine dinucleotide - reduced => 5-methyl-hexanoyl-ACP + Nicotinamide adenine dinucleotide in the cytoplasm. 5-methyl-trans-hex-2-enoyl-ACPNAD+ oxidoreductase (A-specific) (EC 1.3.1.9), encoded by BR77_RS16375. MetaNetX MNXR27713.
- 5-methyl-hexanoyl-ACP + proton + Malonyl-[acyl-carrier protein] => 7-methyl-3-oxo-octanoyl-ACP + acyl carrier protein + Carbon dioxide in the cytoplasm. 5-methyl-hexanoyl-ACPmalonyl-[acyl-carrier-protein] C-acyltransferase (decarboxylating) (EC 2.3.1.41), encoded by BR77_RS01515 and BR77_RS01540. MetaNetX MNXR47562.
- 7-methyl-3-oxo-octanoyl-ACP + proton + Nicotinamide adenine dinucleotide phosphate - reduced <=> 7-methyl-3-hydroxy-octanoyl-ACP + Nicotinamide adenine dinucleotide phosphate in the cytoplasm. 7-methyl-3-oxo-octanoyl-ACPNADP+ oxidoreductase (EC 1.1.1.100), encoded by BR77_RS16820 or BR77_RS10140 or BR77_RS01160 or BR77_RS01535. MetaNetX MNXR27663.
- 7-methyl-3-hydroxy-octanoyl-ACP => 7-methyl-trans-oct-2-enoyl-ACP + Water in the cytoplasm. 7-methyl-3-hydroxy-octanoyl-ACP hydro-lyase (EC 4.2.1.59), no gene assigned. MetaNetX MNXR27664.
- 7-methyl-trans-oct-2-enoyl-ACP + proton + Nicotinamide adenine dinucleotide - reduced => 7-methyl-octanoyl-ACP + Nicotinamide adenine dinucleotide in the cytoplasm. 7-methyl-trans-oct-2-enoyl-ACPNAD+ oxidoreductase (A-specific) (EC 1.3.1.9), encoded by BR77_RS16375. MetaNetX MNXR27714.
- 7-methyl-octanoyl-ACP + proton + Malonyl-[acyl-carrier protein] => 9-methyl-3-oxo-decanoyl-ACP + acyl carrier protein + Carbon dioxide in the cytoplasm. 7-methyl-octanoyl-ACPmalonyl-[acyl-carrier-protein] C-acyltransferase (decarboxylating) (EC 2.3.1.41), encoded by BR77_RS01515 and BR77_RS01540. MetaNetX MNXR47563.
- 9-methyl-3-oxo-decanoyl-ACP + proton + Nicotinamide adenine dinucleotide phosphate - reduced <=> 9-methyl-3-hydroxy-decanoyl-ACP + Nicotinamide adenine dinucleotide phosphate in the cytoplasm. 9-methyl-3-oxo-decanoyl-ACPNADP+ oxidoreductase (EC 1.1.1.100), encoded by BR77_RS01535 or BR77_RS16820 or BR77_RS10140 or BR77_RS01160. MetaNetX MNXR27667.
- 9-methyl-3-hydroxy-decanoyl-ACP => 9-methyl-trans-dec-2-enoyl-ACP + Water in the cytoplasm. 9-methyl-3-hydroxy-decanoyl-ACP hydro-lyase (EC 4.2.1.59), no gene assigned. MetaNetX MNXR27668.
- 9-methyl-trans-dec-2-enoyl-ACP + proton + Nicotinamide adenine dinucleotide - reduced => 9-methyl-decanoyl-ACP + Nicotinamide adenine dinucleotide in the cytoplasm. 9-methyl-trans-dec-2-enoyl-ACPNAD+ oxidoreductase (A-specific) (EC 1.3.1.9), encoded by BR77_RS16375. MetaNetX MNXR27715.
- 9-methyl-decanoyl-ACP + proton + Malonyl-[acyl-carrier protein] => 11-methyl-3-oxo-dodecanoyl-ACP + acyl carrier protein + Carbon dioxide in the cytoplasm. 9-methyl-decanoyl-ACPmalonyl-[acyl-carrier-protein] C-acyltransferase (decarboxylating) (EC 2.3.1.41), encoded by BR77_RS01540 and BR77_RS01515. MetaNetX MNXR47564.
- 11-methyl-3-oxo-dodecanoyl-ACP + proton + Nicotinamide adenine dinucleotide phosphate - reduced <=> 11-methyl-3-hydroxy-dodecanoyl-ACP + Nicotinamide adenine dinucleotide phosphate in the cytoplasm. 11-methyl-3-oxo-dodecanoyl-ACPNADP+ oxidoreductase (EC 1.1.1.100), encoded by BR77_RS16820 or BR77_RS10140 or BR77_RS01160 or BR77_RS01535. MetaNetX MNXR27671.
- 11-methyl-3-hydroxy-dodecanoyl-ACP => 11-methyl-trans-dodec-2-enoyl-ACP + Water in the cytoplasm. 11-methyl-3-hydroxy-dodecanoyl-ACP hydro-lyase (EC 4.2.1.59), no gene assigned. MetaNetX MNXR27672.
- 11-methyl-trans-dodec-2-enoyl-ACP + proton + Nicotinamide adenine dinucleotide - reduced => 11-methyl-dodecanoyl-ACP + Nicotinamide adenine dinucleotide in the cytoplasm. 11-methyl-trans-dodec-2-enoyl-ACPNAD+ oxidoreductase (A-specific) (EC 1.3.1.9), encoded by BR77_RS16375. MetaNetX MNXR27716.
- 2-methylbutanoyl-ACP,2-methylbutyryl-ACP + proton + Malonyl-[acyl-carrier protein] => 4-methyl-3-oxo-hexanoyl-ACP + acyl carrier protein + Carbon dioxide in the cytoplasm. 4-methyl-3-oxo-hexanoyl-ACPmalonyl-[acyl-carrier-protein] C-acyltransferase (decarboxylating) (EC 2.3.1.41), encoded by BR77_RS01540 and BR77_RS01515. MetaNetX MNXR47554.
- 4-methyl-3-oxo-hexanoyl-ACP + proton + Nicotinamide adenine dinucleotide phosphate - reduced <=> 4-methyl-3-hydroxy-hexanoyl-ACP + Nicotinamide adenine dinucleotide phosphate in the cytoplasm. 4-methyl-3-oxo-hexanoyl-ACPNADP+ oxidoreductase (EC 1.1.1.100), encoded by BR77_RS01160 or BR77_RS16820 or BR77_RS10140 or BR77_RS01535. MetaNetX MNXR27634.
- 4-methyl-3-hydroxy-hexanoyl-ACP => 4-methyl-trans-hex-2-enoyl-ACP + Water in the cytoplasm. 4-methyl-3-hydroxy-hexanoyl-ACP hydro-lyase (EC 4.2.1.59), no gene assigned. MetaNetX MNXR27635.
- 4-methyl-trans-hex-2-enoyl-ACP + proton + Nicotinamide adenine dinucleotide - reduced => 4-methyl-hexanoyl-ACP + Nicotinamide adenine dinucleotide in the cytoplasm. 4-methyl-trans-hex-2-enoyl-ACPNAD+ oxidoreductase (A-specific) (EC 1.3.1.9), encoded by BR77_RS16375. MetaNetX MNXR27707.
- 4-methyl-hexanoyl-ACP + proton + Malonyl-[acyl-carrier protein] => 6-methyl-3-oxo-octanoyl-ACP + acyl carrier protein + Carbon dioxide in the cytoplasm. 4-methyl-hexanoyl-ACPmalonyl-[acyl-carrier-protein] C-acyltransferase (decarboxylating) (EC 2.3.1.41), encoded by BR77_RS01540 and BR77_RS01515. MetaNetX MNXR47555.
- 6-methyl-3-oxo-octanoyl-ACP + proton + Nicotinamide adenine dinucleotide phosphate - reduced <=> 6-methyl-3-hydroxy-octanoyl-ACP + Nicotinamide adenine dinucleotide phosphate in the cytoplasm. 6-methyl-3-oxo-octanoyl-ACPNADP+ oxidoreductase (EC 1.1.1.100), encoded by BR77_RS01535 or BR77_RS01160 or BR77_RS16820 or BR77_RS10140. MetaNetX MNXR27638.
- 6-methyl-3-hydroxy-octanoyl-ACP => 6-methyl-trans-oct-2-enoyl-ACP + Water in the cytoplasm. 6-methyl-3-hydroxy-octanoyl-ACP hydro-lyase (EC 4.2.1.59), no gene assigned. MetaNetX MNXR27639.
- 6-methyl-trans-oct-2-enoyl-ACP + proton + Nicotinamide adenine dinucleotide - reduced => 6-methyl-octanoyl-ACP + Nicotinamide adenine dinucleotide in the cytoplasm. 6-methyl-trans-oct-2-enoyl-ACPNAD+ oxidoreductase (A-specific) (EC 1.3.1.9), encoded by BR77_RS16375. MetaNetX MNXR27708.
- 6-methyl-octanoyl-ACP + proton + Malonyl-[acyl-carrier protein] => 8-methyl-3-oxo-decanoyl-ACP + acyl carrier protein + Carbon dioxide in the cytoplasm. 6-methyl-octanoyl-ACPmalonyl-[acyl-carrier-protein] C-acyltransferase (decarboxylating) (EC 2.3.1.41), encoded by BR77_RS01515 and BR77_RS01540. MetaNetX MNXR47556.
- 8-methyl-3-oxo-decanoyl-ACP + proton + Nicotinamide adenine dinucleotide phosphate - reduced <=> 8-methyl-3-hydroxy-decanoyl-ACP + Nicotinamide adenine dinucleotide phosphate in the cytoplasm. 8-methyl-3-oxo-decanoyl-ACPNADP+ oxidoreductase (EC 1.1.1.100), encoded by BR77_RS10140 or BR77_RS16820 or BR77_RS01160 or BR77_RS01535. MetaNetX MNXR27642.
- 8-methyl-3-hydroxy-decanoyl-ACP => 8-methyl-trans-dec-2-enoyl-ACP + Water in the cytoplasm. 8-methyl-3-hydroxy-decanoyl-ACP hydro-lyase (EC 4.2.1.59), no gene assigned. MetaNetX MNXR27643.
- 8-methyl-trans-dec-2-enoyl-ACP + proton + Nicotinamide adenine dinucleotide - reduced => 8-methyl-decanoyl-ACP + Nicotinamide adenine dinucleotide in the cytoplasm. 8-methyl-trans-dec-2-enoyl-ACPNAD+ oxidoreductase (A-specific) (EC 1.3.1.9), encoded by BR77_RS16375. MetaNetX MNXR27709.
- 8-methyl-decanoyl-ACP + proton + Malonyl-[acyl-carrier protein] => 10-methyl-3-oxo-dodecanoyl-ACP + acyl carrier protein + Carbon dioxide in the cytoplasm. 8-methyl-decanoyl-ACPmalonyl-[acyl-carrier-protein] C-acyltransferase (decarboxylating) (EC 2.3.1.41), encoded by BR77_RS01515 and BR77_RS01540. MetaNetX MNXR47557.
- 10-methyl-3-oxo-dodecanoyl-ACP + proton + Nicotinamide adenine dinucleotide phosphate - reduced <=> 10-methyl-3-hydroxy-dodecanoyl-ACP + Nicotinamide adenine dinucleotide phosphate in the cytoplasm. 10-methyl-3-oxo-dodecanoyl-ACPNADP+ oxidoreductase (EC 1.1.1.100), encoded by BR77_RS01535 or BR77_RS16820 or BR77_RS10140 or BR77_RS01160. MetaNetX MNXR27646.
- 10-methyl-3-hydroxy-dodecanoyl-ACP => 10-methyl-trans-dodec-2-enoyl-ACP + Water in the cytoplasm. 10-methyl-3-hydroxy-dodecanoyl-ACP hydro-lyase (EC 4.2.1.59), no gene assigned. MetaNetX MNXR27647.
- 10-methyl-trans-dodec-2-enoyl-ACP + proton + Nicotinamide adenine dinucleotide - reduced => 10-methyl-dodecanoyl-ACP + Nicotinamide adenine dinucleotide in the cytoplasm. 10-methyl-trans-dodec-2-enoyl-ACPNAD+ oxidoreductase (A-specific) (EC 1.3.1.9), encoded by BR77_RS16375. MetaNetX MNXR27710.
- 4-methyl-pentanoyl-ACP + proton + Malonyl-[acyl-carrier protein] => 6-methyl-3-oxo-heptanoyl-ACP + acyl carrier protein + Carbon dioxide in the cytoplasm. 4-methyl-pentanoyl-ACPmalonyl-[acyl-carrier-protein] C-acyltransferase (decarboxylating) (EC 2.3.1.41), encoded by BR77_RS01515 and BR77_RS01540. MetaNetX MNXR47569.
- 6-methyl-3-oxo-heptanoyl-ACP + proton + Nicotinamide adenine dinucleotide phosphate - reduced <=> 6-methyl-3-hydroxy-heptanoyl-ACP + Nicotinamide adenine dinucleotide phosphate in the cytoplasm. 6-methyl-3-oxo-heptanoyl-ACPNADP+ oxidoreductase (EC 1.1.1.100), encoded by BR77_RS10140 or BR77_RS16820 or BR77_RS01160 or BR77_RS01535. MetaNetX MNXR27688.
- Butyryl-ACP (n-C4:0ACP) + proton + Malonyl-[acyl-carrier protein] => 3-Oxohexanoyl-[acyl-carrier protein] + acyl carrier protein + Carbon dioxide in the cytoplasm. 3-oxoacyl-[acyl-carrier-protein] synthase (n-C6:0) (EC 2.3.1.41), encoded by BR77_RS01515 and BR77_RS01540. MetaNetX MNXR81385.
- 3-Oxohexanoyl-[acyl-carrier protein] + proton + Nicotinamide adenine dinucleotide phosphate - reduced <=> (R)-3-Hydroxyhexanoyl-[acyl-carrier protein] + Nicotinamide adenine dinucleotide phosphate in the cytoplasm. 3-oxoacyl-[acyl-carrier-protein] reductase (n-C6:0) (EC 1.1.1.100), encoded by BR77_RS01535 or BR77_RS10140 or BR77_RS16820 or BR77_RS01160. MetaNetX MNXR68190.
- 6-methyl-heptanoyl-ACP + proton + Malonyl-[acyl-carrier protein] => 8-methyl-3-oxo-nonanoyl-ACP + acyl carrier protein + Carbon dioxide in the cytoplasm. 6-methyl-heptanoyl-ACPmalonyl-[acyl-carrier-protein] C-acyltransferase (decarboxylating) (EC 2.3.1.41), encoded by BR77_RS01540 and BR77_RS01515. MetaNetX MNXR47570.
- 8-methyl-3-oxo-nonanoyl-ACP + proton + Nicotinamide adenine dinucleotide phosphate - reduced <=> 8-methyl-3-hydroxy-nonanoyl-ACP + Nicotinamide adenine dinucleotide phosphate in the cytoplasm. 8-methyl-3-oxo-nonanoyl-ACPNADP+ oxidoreductase (EC 1.1.1.100), encoded by BR77_RS01160 or BR77_RS16820 or BR77_RS10140 or BR77_RS01535. MetaNetX MNXR27692.
- proton + Hexanoyl-ACP (n-C6:0ACP) + Malonyl-[acyl-carrier protein] => 3-Oxooctanoyl-[acyl-carrier protein] + acyl carrier protein + Carbon dioxide in the cytoplasm. 3-oxoacyl-[acyl-carrier-protein] synthase (n-C8:0) (EC 2.3.1.41), encoded by BR77_RS01515 and BR77_RS01540. MetaNetX MNXR81386.
- 3-Oxooctanoyl-[acyl-carrier protein] + proton + Nicotinamide adenine dinucleotide phosphate - reduced <=> (R)-3-Hydroxyoctanoyl-[acyl-carrier protein] + Nicotinamide adenine dinucleotide phosphate in the cytoplasm. 3-oxoacyl-[acyl-carrier-protein] reductase (n-C8:0) (EC 1.1.1.100), encoded by BR77_RS10140 or BR77_RS16820 or BR77_RS01160 or BR77_RS01535. MetaNetX MNXR68191.
- 8-methyl-nonanoyl-ACP + proton + Malonyl-[acyl-carrier protein] => 10-methyl-3-oxo-undecanoyl-ACP + acyl carrier protein + Carbon dioxide in the cytoplasm. 8-methyl-nonanoyl-ACPmalonyl-[acyl-carrier-protein] C-acyltransferase (decarboxylating) (EC 2.3.1.41), encoded by BR77_RS01540 and BR77_RS01515. MetaNetX MNXR47571.
- 10-methyl-3-oxo-undecanoyl-ACP + proton + Nicotinamide adenine dinucleotide phosphate - reduced <=> 10-methyl-3-hydroxy-undecanoyl-ACP + Nicotinamide adenine dinucleotide phosphate in the cytoplasm. 10-methyl-3-oxo-undecanoyl-ACPNADP+ oxidoreductase (EC 1.1.1.100), encoded by BR77_RS01160 or BR77_RS16820 or BR77_RS10140 or BR77_RS01535. MetaNetX MNXR27696.
- Acetyl-ACP + proton + Malonyl-[acyl-carrier protein] => acyl carrier protein + Acetoacetyl-ACP + Carbon dioxide in the cytoplasm. beta-ketoacyl-ACP synthase (EC 2.3.1.41), encoded by BR77_RS01515 and BR77_RS01540. MetaNetX MNXR83172.
- Acetoacetyl-ACP + proton + Nicotinamide adenine dinucleotide phosphate - reduced <=> (3R)-3-Hydroxyacyl-[acyl-carrier protein] + Nicotinamide adenine dinucleotide phosphate in the cytoplasm. 3-oxoacyl-[acyl-carrier-protein] reductase (n-C4:0) (EC 1.1.1.100), encoded by BR77_RS16820 or BR77_RS10140 or BR77_RS01160 or BR77_RS01535. MetaNetX MNXR74285.
- 10-methyl-trans-undec-2-enoyl-ACP + proton + Nicotinamide adenine dinucleotide - reduced => 10-methyl-undecanoyl-ACP + Nicotinamide adenine dinucleotide in the cytoplasm. 10-methyl-trans-undec-2-enoyl-ACPNAD+ oxidoreductase (A-specific) (EC 1.3.1.9), encoded by BR77_RS16375. MetaNetX MNXR27722.
- proton + Nicotinamide adenine dinucleotide - reduced + trans-Dodec-2-enoyl-[acyl-carrier protein] => Dodecanoyl-ACP (n-C12:0ACP) + Nicotinamide adenine dinucleotide in the cytoplasm. enoyl-[acyl-carrier-protein] reductase (NADH) (n-C12:0) (EC 1.3.1.9), encoded by BR77_RS16375. MetaNetX MNXR68770.
- 12-methyl-trans-tridec-2-enoyl-ACP + proton + Nicotinamide adenine dinucleotide - reduced => 12-methyl-tridecanoyl-ACP + Nicotinamide adenine dinucleotide in the cytoplasm. 12-methyl-trans-tridec-2-enoyl-ACPNAD+ oxidoreductase (A-specific) (EC 1.3.1.9), encoded by BR77_RS16375. MetaNetX MNXR27723.
- proton + Nicotinamide adenine dinucleotide - reduced + trans-Tetradec-2-enoyl-[acyl-carrier protein] => Myristoyl-ACP (n-C14:0ACP) + Nicotinamide adenine dinucleotide in the cytoplasm. enoyl-[acyl-carrier-protein] reductase (NADH) (n-C14:0) (EC 1.3.1.9), encoded by BR77_RS16375. MetaNetX MNXR68773.
- 14-methyl-trans-pentadec-2-enoyl-ACP + proton + Nicotinamide adenine dinucleotide - reduced => 14-methyl-pentadecanoyl-ACP + Nicotinamide adenine dinucleotide in the cytoplasm. 14-methyl-trans-pentadec-2-enoyl-ACPNAD+ oxidoreductase (A-specific) (EC 1.3.1.9), encoded by BR77_RS16375. MetaNetX MNXR27724.
- proton + Nicotinamide adenine dinucleotide - reduced + trans-Hexadec-2-enoyl-[acyl-carrier protein] => Nicotinamide adenine dinucleotide + Palmitoyl-ACP (n-C16:0ACP) in the cytoplasm. enoyl-[acyl-carrier-protein] reductase (NADH) (n-C16:0) (EC 1.3.1.9), encoded by BR77_RS16375. MetaNetX MNXR74372.
- proton + Nicotinamide adenine dinucleotide - reduced + trans-octadec-2-enoyl-[acyl-carrier protein] => Nicotinamide adenine dinucleotide + Octadecanoyl-ACP (n-C18:0ACP) in the cytoplasm. enoyl-[acyl-carrier-protein] reductase (NADH) (n-C18:0) (EC 1.3.1.9), encoded by BR77_RS16375. MetaNetX MNXR27738.
- But-2-enoyl-[acyl-carrier protein] + proton + Nicotinamide adenine dinucleotide - reduced => Butyryl-ACP (n-C4:0ACP) + Nicotinamide adenine dinucleotide in the cytoplasm. enoyl-[acyl-carrier-protein] reductase (NADH) (n-C4:0) (EC 1.3.1.9), encoded by BR77_RS16375.
- 4-methyl-trans-pent-2-enoyl-ACP + proton + Nicotinamide adenine dinucleotide - reduced => 4-methyl-pentanoyl-ACP + Nicotinamide adenine dinucleotide in the cytoplasm. 4-methyl-trans-pent-2-enoyl-ACPNAD+ oxidoreductase (A-specific) (EC 1.3.1.9), encoded by BR77_RS16375. MetaNetX MNXR27719.
- proton + Nicotinamide adenine dinucleotide - reduced + trans-Hex-2-enoyl-[acyl-carrier protein] => Hexanoyl-ACP (n-C6:0ACP) + Nicotinamide adenine dinucleotide in the cytoplasm. enoyl-[acyl-carrier-protein] reductase (NADH) (n-C6:0) (EC 1.3.1.9), encoded by BR77_RS16375. MetaNetX MNXR68780.
- 6-methyl-trans-hept-2-enoyl-ACP + proton + Nicotinamide adenine dinucleotide - reduced => 6-methyl-heptanoyl-ACP + Nicotinamide adenine dinucleotide in the cytoplasm. 6-methyl-trans-hept-2-enoyl-ACPNAD+ oxidoreductase (A-specific) (EC 1.3.1.9), encoded by BR77_RS16375. MetaNetX MNXR27720.
- proton + Nicotinamide adenine dinucleotide - reduced + trans-Oct-2-enoyl-[acyl-carrier protein] => Nicotinamide adenine dinucleotide + Octanoyl-ACP (n-C8:0ACP) in the cytoplasm. enoyl-[acyl-carrier-protein] reductase (NADH) (n-C8:0) (EC 1.3.1.9), encoded by BR77_RS16375. MetaNetX MNXR68782.
- 8-methyl-trans-non-2-enoyl-ACP + proton + Nicotinamide adenine dinucleotide - reduced => 8-methyl-nonanoyl-ACP + Nicotinamide adenine dinucleotide in the cytoplasm. 8-methyl-trans-non-2-enoyl-ACPNAD+ oxidoreductase (A-specific) (EC 1.3.1.9), encoded by BR77_RS16375. MetaNetX MNXR27721.
- ATP + Coenzyme A + tetradecanoate (n-C14:0) => AMP + Diphosphate + Tetradecanoyl-CoA (n-C14:0CoA) in the cytoplasm. Fatty-Acid- Coenzyme A Ligase (Tetradecanoate) (EC 6.2.1.3), encoded by BR77_RS10160 or BR77_RS13455 or BR77_RS17930.
- ATP + Coenzyme A + Hexadecanoate (n-C16:0) => AMP + Palmitoyl-CoA (n-C16:0CoA) + Diphosphate in the cytoplasm. C160 Fatty Acid Activation (EC 6.2.1.3), encoded by BR77_RS13455 or BR77_RS17930 or BR77_RS10160.
- ATP + Coenzyme A + Hexadecenoate (n-C16:1) <=> AMP + Hexadecenoyl-CoA (n-C16:1CoA) + Diphosphate in the cytoplasm. Fatty-Acid- Coenzyme A Ligase (Hexadecenoate), encoded by BR77_RS13455 or BR77_RS17930 or BR77_RS10160. MetaNetX MNXR99156.
- ATP + Coenzyme A + octadecanoate (n-C18:0) => AMP + Diphosphate + Stearoyl-CoA (n-C18:0CoA) in the cytoplasm. C180 Fatty Acid Activation (EC 6.2.1.3), encoded by BR77_RS10160 or BR77_RS13455 or BR77_RS17930.
- ATP + Coenzyme A + octadecenoate (n-C18:1) => AMP + Octadecenoyl-CoA (n-C18:1CoA) + Diphosphate in the cytoplasm. C181 Fatty Acid Activation (EC 6.2.1.3), encoded by BR77_RS10160 or BR77_RS13455 or BR77_RS17930.
- ATP + Coenzyme A + Fatty acid (Anteiso-C15:0) <=> fa4coa,Anteiso-C15:0 CoA Anteisopentadecanoyl-CoA + AMP + Diphosphate in the cytoplasm. fatty-acid--CoA ligase (ANTEISO15) (EC 6.2.1.3), encoded by BR77_RS10160 or BR77_RS17930 or BR77_RS13455. MetaNetX MNXR27602.
- ATP + Coenzyme A + Fatty acid (Anteiso-C17:0) <=> fa12coa,Anteiso-C17:0 CoA Anteisoheptadecanoyl-CoA + AMP + Diphosphate in the cytoplasm. fatty-acid--CoA ligase (ANTEISO17) (EC 6.2.1.3), encoded by BR77_RS10160 or BR77_RS17930 or BR77_RS13455. MetaNetX MNXR27605.
- ATP + Coenzyme A + Fatty acid (Iso-C14:0) <=> AMP + fa1coa,Iso-C14:0 CoA Isotetradecanoyl-CoA + Diphosphate in the cytoplasm. fatty-acid--CoA ligase (ISO14) (EC 6.2.1.3), encoded by BR77_RS13455 or BR77_RS17930 or BR77_RS10160. MetaNetX MNXR27601.
- ATP + Coenzyme A + Fatty acid (Iso-C15:0) <=> AMP + fa3coa,Iso-C15:0 CoA Isopentadecanoyl-CoA + Diphosphate in the cytoplasm. fatty-acid--CoA ligase (ISO15) (EC 6.2.1.3), encoded by BR77_RS13455 or BR77_RS17930 or BR77_RS10160. MetaNetX MNXR27603.
- ATP + Coenzyme A + Fatty acid (iso-C16:0) <=> AMP + fa6coa,Iso-C16:0 CoA Isohexadecanoyl-CoA + Diphosphate in the cytoplasm. fatty-acid--CoA ligase (ISO16) (EC 6.2.1.3), encoded by BR77_RS17930 or BR77_RS13455 or BR77_RS10160. MetaNetX MNXR27604.
- ATP + Coenzyme A + Fatty acid (Iso-C17:0) <=> AMP + fa11coa, Iso-C17:0 CoA Isoheptadecanoyl-CoA + Diphosphate in the cytoplasm. fatty-acid--CoA ligase (ISO17) (EC 6.2.1.3), encoded by BR77_RS10160 or BR77_RS13455 or BR77_RS17930. MetaNetX MNXR27606.